A KEGG organism pathway
Organism: Geobacter sulfurreducens PCA (Prokaryotes > Bacteria > Thermodesulfobacteriota > Geobacter) (part 1 of 6)
The steps and any description are KEGG's general ones. This genome's genes are matched to them by orthology.

Reaction sequence 1
1) Acetyl-[acyl-carrier protein] + Malonyl-[acyl-carrier protein] <=> Acetoacetyl-[acp]. Acetyl-[acyl-carrier protein] + Malonyl-[acyl-carrier protein] <=> Acetoacetyl-[acp] + CO2 + Acyl-carrier protein (R04355, EC 2.3.1.179, 2.3.1.41). Catalysed by 3-oxoacyl-[acyl-carrier-protein] synthase I: GSU3168, GSU3181; 3-oxoacyl-[acyl-carrier-protein] synthase II: fabF-1 (GSU0460), fabF-2 (GSU1605).
2) Acetoacetyl-[acp] <=> (3R)-3-Hydroxybutanoyl-[acyl-carrier protein]. (3R)-3-Hydroxybutanoyl-[acyl-carrier protein] + NADP+ <=> Acetoacetyl-[acp] + NADPH + H+ (R04533, EC 1.1.1.100). Catalysed by 3-oxoacyl-[acyl-carrier protein] reductase: fabG-1 (GSU0461), fabG-2 (GSU1603).
3) (3R)-3-Hydroxybutanoyl-[acyl-carrier protein] <=> But-2-enoyl-[acyl-carrier protein]. (3R)-3-Hydroxybutanoyl-[acyl-carrier protein] <=> But-2-enoyl-[acyl-carrier protein] + H2O (R04428, EC 4.2.1.59). Catalysed by 3-hydroxyacyl-[acyl-carrier-protein] dehydratase: fabZ-1 (GSU0458), fabZ-2 (GSU2265).
4) But-2-enoyl-[acyl-carrier protein] <=> Butyryl-[acp]. Butyryl-[acp] + NAD+ <=> But-2-enoyl-[acyl-carrier protein] + NADH + H+ (R04429, EC 1.3.1.9). Catalysed by enoyl-[acyl-carrier protein] reductase I: fabI (GSU1008). Alternatively: Butyryl-[acp] + NADP+ <=> But-2-enoyl-[acyl-carrier protein] + NADPH + H+ (R04430, EC 1.3.1.10). Catalysed by enoyl-[acyl-carrier protein] reductase I: fabI.
5) Butyryl-[acp] + Malonyl-[acyl-carrier protein] <=> 3-Oxohexanoyl-[acp]. Butyryl-[acp] + Malonyl-[acyl-carrier protein] <=> 3-Oxohexanoyl-[acp] + CO2 + Acyl-carrier protein (R04952, EC 2.3.1.179, 2.3.1.41). Catalysed by 3-oxoacyl-[acyl-carrier-protein] synthase I: GSU3168, GSU3181; 3-oxoacyl-[acyl-carrier-protein] synthase II: fabF-1, fabF-2.
6) 3-Oxohexanoyl-[acp] <=> (3R)-3-Hydroxyhexanoyl-[acyl-carrier protein]. (3R)-3-Hydroxyhexanoyl-[acyl-carrier protein] + NADP+ <=> 3-Oxohexanoyl-[acp] + NADPH + H+ (R04953, EC 1.1.1.100). Catalysed by 3-oxoacyl-[acyl-carrier protein] reductase: fabG-1, fabG-2.
7) (3R)-3-Hydroxyhexanoyl-[acyl-carrier protein] <=> trans-Hex-2-enoyl-[acp]. (3R)-3-Hydroxyhexanoyl-[acyl-carrier protein] <=> trans-Hex-2-enoyl-[acp] + H2O (R04954, EC 4.2.1.59). Catalysed by 3-hydroxyacyl-[acyl-carrier-protein] dehydratase: fabZ-1, fabZ-2.
8) trans-Hex-2-enoyl-[acp] <=> Hexanoyl-[acp]. Hexanoyl-[acp] + NAD+ <=> trans-Hex-2-enoyl-[acp] + NADH + H+ (R04955, EC 1.3.1.9). Catalysed by enoyl-[acyl-carrier protein] reductase I: fabI. Alternatively: Hexanoyl-[acp] + NADP+ <=> trans-Hex-2-enoyl-[acp] + NADPH + H+ (R04956, EC 1.3.1.10). Catalysed by enoyl-[acyl-carrier protein] reductase I: fabI.
9) Hexanoyl-[acp] + Malonyl-[acyl-carrier protein] <=> 3-Oxooctanoyl-[acp]. Hexanoyl-[acp] + Malonyl-[acyl-carrier protein] <=> 3-Oxooctanoyl-[acp] + CO2 + Acyl-carrier protein (R04957, EC 2.3.1.179, 2.3.1.41). Catalysed by 3-oxoacyl-[acyl-carrier-protein] synthase I: GSU3168, GSU3181; 3-oxoacyl-[acyl-carrier-protein] synthase II: fabF-1, fabF-2.
10) 3-Oxooctanoyl-[acp] <=> (3R)-3-Hydroxyoctanoyl-[acyl-carrier protein]. (3R)-3-Hydroxyoctanoyl-[acyl-carrier protein] + NADP+ <=> 3-Oxooctanoyl-[acp] + NADPH + H+ (R04536, EC 1.1.1.100). Catalysed by 3-oxoacyl-[acyl-carrier protein] reductase: fabG-1, fabG-2.
11) (3R)-3-Hydroxyoctanoyl-[acyl-carrier protein] <=> trans-Oct-2-enoyl-[acp]. (3R)-3-Hydroxyoctanoyl-[acyl-carrier protein] <=> trans-Oct-2-enoyl-[acp] + H2O (R04537, EC 4.2.1.59). Catalysed by 3-hydroxyacyl-[acyl-carrier-protein] dehydratase: fabZ-1, fabZ-2.
12) trans-Oct-2-enoyl-[acp] <=> Octanoyl-[acp]. Octanoyl-[acp] + NAD+ <=> trans-Oct-2-enoyl-[acp] + NADH + H+ (R04958, EC 1.3.1.9). Catalysed by enoyl-[acyl-carrier protein] reductase I: fabI. Alternatively: Octanoyl-[acp] + NADP+ <=> trans-Oct-2-enoyl-[acp] + NADPH + H+ (R04959, EC 1.3.1.10). Catalysed by enoyl-[acyl-carrier protein] reductase I: fabI.
13) Octanoyl-[acp] + Malonyl-[acyl-carrier protein] <=> 3-Oxodecanoyl-[acp]. Octanoyl-[acp] + Malonyl-[acyl-carrier protein] <=> 3-Oxodecanoyl-[acp] + CO2 + Acyl-carrier protein (R04960, EC 2.3.1.179, 2.3.1.41). Catalysed by 3-oxoacyl-[acyl-carrier-protein] synthase I: GSU3168, GSU3181; 3-oxoacyl-[acyl-carrier-protein] synthase II: fabF-1, fabF-2.
14) 3-Oxodecanoyl-[acp] <=> (3R)-3-Hydroxydecanoyl-[acyl-carrier protein]. (3R)-3-Hydroxydecanoyl-[acyl-carrier protein] + NADP+ <=> 3-Oxodecanoyl-[acp] + NADPH (R04534, EC 1.1.1.100). Catalysed by 3-oxoacyl-[acyl-carrier protein] reductase: fabG-1, fabG-2.
15) (3R)-3-Hydroxydecanoyl-[acyl-carrier protein] <=> trans-Dec-2-enoyl-[acp]. (3R)-3-Hydroxydecanoyl-[acyl-carrier protein] <=> trans-Dec-2-enoyl-[acp] + H2O (R04535, EC 4.2.1.59). Catalysed by 3-hydroxyacyl-[acyl-carrier-protein] dehydratase: fabZ-1, fabZ-2.
16) trans-Dec-2-enoyl-[acp] <=> Decanoyl-[acp]. Decanoyl-[acp] + NAD+ <=> trans-Dec-2-enoyl-[acp] + NADH + H+ (R04961, EC 1.3.1.9). Catalysed by enoyl-[acyl-carrier protein] reductase I: fabI. Alternatively: Decanoyl-[acp] + NADP+ <=> trans-Dec-2-enoyl-[acp] + NADPH + H+ (R04962, EC 1.3.1.10). Catalysed by enoyl-[acyl-carrier protein] reductase I: fabI.
17) Decanoyl-[acp] + Malonyl-[acyl-carrier protein] <=> 3-Oxododecanoyl-[acp]. Decanoyl-[acp] + Malonyl-[acyl-carrier protein] <=> 3-Oxododecanoyl-[acp] + CO2 + Acyl-carrier protein (R04963, EC 2.3.1.179, 2.3.1.41). Catalysed by 3-oxoacyl-[acyl-carrier-protein] synthase I: GSU3168, GSU3181; 3-oxoacyl-[acyl-carrier-protein] synthase II: fabF-1, fabF-2.
18) 3-Oxododecanoyl-[acp] <=> (3R)-3-Hydroxydodecanoyl-[acyl-carrier protein]. (3R)-3-Hydroxydodecanoyl-[acyl-carrier protein] + NADP+ <=> 3-Oxododecanoyl-[acp] + NADPH + H+ (R04964, EC 1.1.1.100). Catalysed by 3-oxoacyl-[acyl-carrier protein] reductase: fabG-1, fabG-2.
19) (3R)-3-Hydroxydodecanoyl-[acyl-carrier protein] <=> trans-Dodec-2-enoyl-[acp]. (3R)-3-Hydroxydodecanoyl-[acyl-carrier protein] <=> trans-Dodec-2-enoyl-[acp] + H2O (R04965, EC 4.2.1.59). Catalysed by 3-hydroxyacyl-[acyl-carrier-protein] dehydratase: fabZ-1, fabZ-2.
20) trans-Dodec-2-enoyl-[acp] <=> Dodecanoyl-[acyl-carrier protein]. Dodecanoyl-[acyl-carrier protein] + NAD+ <=> trans-Dodec-2-enoyl-[acp] + NADH + H+ (R04724, EC 1.3.1.9). Catalysed by enoyl-[acyl-carrier protein] reductase I: fabI. Alternatively: Dodecanoyl-[acyl-carrier protein] + NADP+ <=> trans-Dodec-2-enoyl-[acp] + NADPH + H+ (R04725, EC 1.3.1.10). Catalysed by enoyl-[acyl-carrier protein] reductase I: fabI.
21) Dodecanoyl-[acyl-carrier protein] + Malonyl-[acyl-carrier protein] <=> 3-Oxotetradecanoyl-[acp]. Dodecanoyl-[acyl-carrier protein] + Malonyl-[acyl-carrier protein] <=> 3-Oxotetradecanoyl-[acp] + CO2 + Acyl-carrier protein (R04726, EC 2.3.1.179, 2.3.1.41). Catalysed by 3-oxoacyl-[acyl-carrier-protein] synthase I: GSU3168, GSU3181; 3-oxoacyl-[acyl-carrier-protein] synthase II: fabF-1, fabF-2.
22) 3-Oxotetradecanoyl-[acp] <=> (3R)-3-Hydroxytetradecanoyl-[acyl-carrier protein]. (3R)-3-Hydroxytetradecanoyl-[acyl-carrier protein] + NADP+ <=> 3-Oxotetradecanoyl-[acp] + NADPH + H+ (R04566, EC 1.1.1.100). Catalysed by 3-oxoacyl-[acyl-carrier protein] reductase: fabG-1, fabG-2.
23) (3R)-3-Hydroxytetradecanoyl-[acyl-carrier protein] <=> trans-Tetradec-2-enoyl-[acp]. (3R)-3-Hydroxytetradecanoyl-[acyl-carrier protein] <=> trans-Tetradec-2-enoyl-[acp] + H2O (R04568, EC 4.2.1.59). Catalysed by 3-hydroxyacyl-[acyl-carrier-protein] dehydratase: fabZ-1, fabZ-2.
24) trans-Tetradec-2-enoyl-[acp] <=> Tetradecanoyl-[acp]. Tetradecanoyl-[acp] + NAD+ <=> trans-Tetradec-2-enoyl-[acp] + NADH + H+ (R04966, EC 1.3.1.9). Catalysed by enoyl-[acyl-carrier protein] reductase I: fabI. Alternatively: Tetradecanoyl-[acp] + NADP+ <=> trans-Tetradec-2-enoyl-[acp] + NADPH + H+ (R04967, EC 1.3.1.10). Catalysed by enoyl-[acyl-carrier protein] reductase I: fabI.
25) Tetradecanoyl-[acp] + Malonyl-[acyl-carrier protein] <=> 3-Oxohexadecanoyl-[acp]. Tetradecanoyl-[acp] + Malonyl-[acyl-carrier protein] <=> 3-Oxohexadecanoyl-[acp] + CO2 + Acyl-carrier protein (R04968, EC 2.3.1.179, 2.3.1.41). Catalysed by 3-oxoacyl-[acyl-carrier-protein] synthase I: GSU3168, GSU3181; 3-oxoacyl-[acyl-carrier-protein] synthase II: fabF-1, fabF-2.
26) 3-Oxohexadecanoyl-[acp] <=> (3R)-3-Hydroxypalmitoyl-[acyl-carrier protein]. (3R)-3-Hydroxypalmitoyl-[acyl-carrier protein] + NADP+ <=> 3-Oxohexadecanoyl-[acp] + NADPH + H+ (R04543, EC 1.1.1.100). Catalysed by 3-oxoacyl-[acyl-carrier protein] reductase: fabG-1, fabG-2.
27) (3R)-3-Hydroxypalmitoyl-[acyl-carrier protein] <=> trans-Hexadec-2-enoyl-[acp]. (3R)-3-Hydroxypalmitoyl-[acyl-carrier protein] <=> trans-Hexadec-2-enoyl-[acp] + H2O (R04544, EC 4.2.1.59). Catalysed by 3-hydroxyacyl-[acyl-carrier-protein] dehydratase: fabZ-1, fabZ-2.
28) trans-Hexadec-2-enoyl-[acp] <=> Hexadecanoyl-[acp]. Hexadecanoyl-[acp] + NAD+ <=> trans-Hexadec-2-enoyl-[acp] + NADH + H+ (R04969, EC 1.3.1.9). Catalysed by enoyl-[acyl-carrier protein] reductase I: fabI. Alternatively: Hexadecanoyl-[acp] + NADP+ <=> trans-Hexadec-2-enoyl-[acp] + NADPH + H+ (R04970, EC 1.3.1.10). Catalysed by enoyl-[acyl-carrier protein] reductase I: fabI.

Reaction sequence 2
1) Acetyl-CoA + Oxaloacetate <=> Citrate. Citrate + CoA <=> Acetyl-CoA + H2O + Oxaloacetate (R00351, EC 2.3.3.1). Catalysed by citrate synthase: gltA (GSU1106).
2) Citrate <=> Isocitrate. Citrate <=> cis-Aconitate + H2O (R01325, EC 4.2.1.3). Catalysed by aconitate hydratase: acnA (GSU0846), GSU2445; aconitate hydratase 2 / 2-methylisocitrate dehydratase: acnB (GSU1660). Then: Isocitrate <=> cis-Aconitate + H2O (R01900, EC 4.2.1.3). Catalysed by aconitate hydratase: acnA, GSU2445; aconitate hydratase 2 / 2-methylisocitrate dehydratase: acnB. Alternatively: Citrate <=> Isocitrate (R01324, EC 4.2.1.3). Catalysed by aconitate hydratase: acnA, GSU2445; aconitate hydratase 2 / 2-methylisocitrate dehydratase: acnB.
3) Isocitrate <=> 2-Oxoglutarate. Isocitrate + NADP+ <=> Oxalosuccinate + NADPH + H+ (R01899, EC 1.1.1.42). Catalysed by isocitrate dehydrogenase: icd (GSU1465). Then: Oxalosuccinate <=> 2-Oxoglutarate + CO2 (R00268, EC 1.1.1.42). Catalysed by isocitrate dehydrogenase: icd. Alternatively: Isocitrate + NADP+ <=> 2-Oxoglutarate + CO2 + NADPH + H+ (R00267, EC 1.1.1.42). Catalysed by isocitrate dehydrogenase: icd.
4) 2-Oxoglutarate + Enzyme N6-(lipoyl)lysine => [Dihydrolipoyllysine-residue succinyltransferase] S-succinyldihydrolipoyllysine. 2-Oxoglutarate + Thiamin diphosphate <=> 3-Carboxy-1-hydroxypropyl-ThPP + CO2 (R00621, EC 1.2.4.2). Catalysed by 2-oxoglutarate dehydrogenase E1 component: sucA (GSU2449). Then: 3-Carboxy-1-hydroxypropyl-ThPP + Enzyme N6-(lipoyl)lysine <=> [Dihydrolipoyllysine-residue succinyltransferase] S-succinyldihydrolipoyllysine + Thiamin diphosphate (R03316, EC 1.2.4.2). Catalysed by 2-oxoglutarate dehydrogenase E1 component: sucA. Alternatively: 2-Oxoglutarate + Enzyme N6-(lipoyl)lysine <=> [Dihydrolipoyllysine-residue succinyltransferase] S-succinyldihydrolipoyllysine + CO2 (R01700, EC 1.2.4.2). Catalysed by 2-oxoglutarate dehydrogenase E1 component: sucA.
5) [Dihydrolipoyllysine-residue succinyltransferase] S-succinyldihydrolipoyllysine => Succinyl-CoA + Enzyme N6-(dihydrolipoyl)lysine. Succinyl-CoA + Enzyme N6-(dihydrolipoyl)lysine <=> CoA + [Dihydrolipoyllysine-residue succinyltransferase] S-succinyldihydrolipoyllysine (R02570, EC 2.3.1.61). Catalysed by 2-oxoglutarate dehydrogenase E2 component (dihydrolipoamide succinyltransferase): sucB (GSU2448).
6) Enzyme N6-(dihydrolipoyl)lysine <=> Enzyme N6-(lipoyl)lysine. Enzyme N6-(dihydrolipoyl)lysine + NAD+ <=> Enzyme N6-(lipoyl)lysine + NADH + H+ (R07618, EC 1.8.1.4). Catalysed by dihydrolipoyl dehydrogenase: lpdA-1 (GSU2446), lpdA-2 (GSU2588).
  Alternative to steps 4-5: 2-Oxoglutarate <=> Succinyl-CoA. 2 Reduced ferredoxin + Succinyl-CoA + CO2 + 2 H+ <=> 2 Oxidized ferredoxin + 2-Oxoglutarate + CoA (R01197, EC 1.2.7.11, 1.2.7.3). Catalysed by 2-oxoglutarate/2-oxoacid ferredoxin oxidoreductase subunit alpha: korA (GSU1468), vorA (GSU1861); 2-oxoglutarate/2-oxoacid ferredoxin oxidoreductase subunit beta: korB (GSU1469), vorB (GSU1860); 2-oxoglutarate ferredoxin oxidoreductase subunit delta: korD (GSU1467), vorD (GSU1862); 2-oxoglutarate ferredoxin oxidoreductase subunit gamma: korC (GSU1470), vorC (GSU1859).
7) Succinyl-CoA <=> Succinate. ATP + Succinate + CoA <=> ADP + Orthophosphate + Succinyl-CoA (R00405, EC 6.2.1.5). Catalysed by succinyl-CoA synthetase alpha subunit: sucD (GSU1059); succinyl-CoA synthetase beta subunit: sucC (GSU1058).
8) Succinate <=> Fumarate. Quinone + Succinate <=> Hydroquinone + Fumarate (R02164, EC 1.3.5.1). Catalysed by succinate dehydrogenase flavoprotein subunit: frdA (GSU1177); succinate dehydrogenase iron-sulfur subunit: frdB (GSU1178); succinate dehydrogenase cytochrome b subunit: frdC (GSU1176).
9) Fumarate <=> (S)-Malate. (S)-Malate <=> Fumarate + H2O (R01082, EC 4.2.1.2). Catalysed by fumarate hydratase, class I: fumB (GSU0994).
10) (S)-Malate <=> Oxaloacetate. (S)-Malate + NAD+ <=> Oxaloacetate + NADH + H+ (R00342, EC 1.1.1.37). Catalysed by malate dehydrogenase: mdh (GSU1466).

Reaction sequence 3
1) Pyruvate <=> (S)-2-Acetolactate. (S)-2-Acetolactate + CO2 <=> 2 Pyruvate (R00226, EC 2.2.1.6). Catalysed by acetolactate synthase I/II/III large subunit: ilvB (GSU1911); acetolactate synthase I/III small subunit: ilvN (GSU1910).
2) (S)-2-Acetolactate <=> 3-Hydroxy-3-methyl-2-oxobutanoic acid (R05071, EC 1.1.1.86). Catalysed by ketol-acid reductoisomerase: ilvC (GSU1909).
3) 3-Hydroxy-3-methyl-2-oxobutanoic acid => (R)-2,3-Dihydroxy-3-methylbutanoate. (R)-2,3-Dihydroxy-3-methylbutanoate + NADP+ <=> 3-Hydroxy-3-methyl-2-oxobutanoic acid + NADPH + H+ (R04440, EC 1.1.1.86). Catalysed by ketol-acid reductoisomerase: ilvC.
  Alternative to steps 2-3: (S)-2-Acetolactate => (R)-2,3-Dihydroxy-3-methylbutanoate. (R)-2,3-Dihydroxy-3-methylbutanoate + NADP+ <=> (S)-2-Acetolactate + NADPH + H+ (R04439, EC 1.1.1.86). Catalysed by ketol-acid reductoisomerase: ilvC.
4) (R)-2,3-Dihydroxy-3-methylbutanoate <=> 3-Methyl-2-oxobutanoic acid. (R)-2,3-Dihydroxy-3-methylbutanoate <=> 3-Methyl-2-oxobutanoic acid + H2O (R04441, EC 4.2.1.9). Catalysed by dihydroxy-acid dehydratase: ilvD (GSU1912).
5) 3-Methyl-2-oxobutanoic acid <=> L-Valine. L-Valine + 2-Oxoglutarate <=> 3-Methyl-2-oxobutanoic acid + L-Glutamate (R01214, EC 2.6.1.42). Catalysed by branched-chain amino acid aminotransferase: ilvE (GSU0656).
6) New starting compound: 2-Oxobutanoate <=> (S)-2-Aceto-2-hydroxybutanoate. Pyruvate + 2-Oxobutanoate <=> (S)-2-Aceto-2-hydroxybutanoate + CO2 (R08648, EC 2.2.1.6). Catalysed by acetolactate synthase I/II/III large subunit: ilvB; acetolactate synthase I/III small subunit: ilvN.
7) (S)-2-Aceto-2-hydroxybutanoate <=> (R)-3-Hydroxy-3-methyl-2-oxopentanoate (R05069, EC 1.1.1.86). Catalysed by ketol-acid reductoisomerase: ilvC.
8) (R)-3-Hydroxy-3-methyl-2-oxopentanoate => (R)-2,3-Dihydroxy-3-methylpentanoate. (R)-2,3-Dihydroxy-3-methylpentanoate + NADP+ <=> (R)-3-Hydroxy-3-methyl-2-oxopentanoate + NADPH + H+ (R05068, EC 1.1.1.86). Catalysed by ketol-acid reductoisomerase: ilvC.
9) (R)-2,3-Dihydroxy-3-methylpentanoate <=> (S)-3-Methyl-2-oxopentanoic acid. (R)-2,3-Dihydroxy-3-methylpentanoate <=> (S)-3-Methyl-2-oxopentanoic acid + H2O (R05070, EC 4.2.1.9). Catalysed by dihydroxy-acid dehydratase: ilvD.
10) (S)-3-Methyl-2-oxopentanoic acid <=> L-Isoleucine. L-Isoleucine + 2-Oxoglutarate <=> (S)-3-Methyl-2-oxopentanoic acid + L-Glutamate (R02199, EC 2.6.1.42). Catalysed by branched-chain amino acid aminotransferase: ilvE.

Reaction sequence 4
1) alpha-D-Glucose <=> alpha-D-Glucose 6-phosphate. ATP + alpha-D-Glucose <=> ADP + alpha-D-Glucose 6-phosphate (R01786, EC 2.7.1.2). Catalysed by glucokinase: GSU1702.
2) alpha-D-Glucose 6-phosphate <=> D-Fructose 6-phosphate (R13199, EC 5.3.1.9). Catalysed by glucose-6-phosphate isomerase: pgi (GSU1311).
3) D-Fructose 6-phosphate <=> D-Fructose 1,6-bisphosphate. ATP + D-Fructose 6-phosphate <=> ADP + D-Fructose 1,6-bisphosphate (R00756, EC 2.7.1.11). Catalysed by 6-phosphofructokinase 1: pfk-2 (GSU2068); ATP-dependent phosphofructokinase / diphosphate-dependent phosphofructokinase: pfk-1 (GSU1703).
4) D-Fructose 1,6-bisphosphate <=> Glycerone phosphate + D-Glyceraldehyde 3-phosphate (R01068, EC 4.1.2.13). Catalysed by fructose-bisphosphate aldolase, class II: GSU1193, GSU1245.
5) Glycerone phosphate <=> D-Glyceraldehyde 3-phosphate. D-Glyceraldehyde 3-phosphate <=> Glycerone phosphate (R01015, EC 5.3.1.1). Catalysed by triosephosphate isomerase (TIM): tpi (GSU3627).
6) D-Glyceraldehyde 3-phosphate <=> 3-Phospho-D-glyceroyl phosphate. D-Glyceraldehyde 3-phosphate + Orthophosphate + NAD+ <=> 3-Phospho-D-glyceroyl phosphate + NADH + H+ (R01061, EC 1.2.1.12). Catalysed by glyceraldehyde 3-phosphate dehydrogenase (phosphorylating): gapA (GSU1629).
7) 3-Phospho-D-glyceroyl phosphate <=> 3-Phospho-D-glycerate. ATP + 3-Phospho-D-glycerate <=> ADP + 3-Phospho-D-glyceroyl phosphate (R01512, EC 2.7.2.3). Catalysed by phosphoglycerate kinase: pgk (GSU3628).
8) 3-Phospho-D-glycerate <=> 2-Phospho-D-glycerate. 2-Phospho-D-glycerate <=> 3-Phospho-D-glycerate (R01518, EC 5.4.2.11, 5.4.2.12). Catalysed by 2,3-bisphosphoglycerate-dependent phosphoglycerate mutase: gpmA (GSU1612); 2,3-bisphosphoglycerate-independent phosphoglycerate mutase: gpmI (GSU3207); 2,3-bisphosphoglycerate-independent phosphoglycerate mutase: GSU1818.
9) 2-Phospho-D-glycerate <=> Phosphoenolpyruvate. 2-Phospho-D-glycerate <=> Phosphoenolpyruvate + H2O (R00658, EC 4.2.1.11). Catalysed by enolase 1/2/3: eno (GSU2286).
10) Phosphoenolpyruvate <=> Pyruvate. ATP + Pyruvate <=> ADP + Phosphoenolpyruvate (R00200, EC 2.7.1.40). Catalysed by pyruvate kinase: pyk (GSU3331).

Reaction sequence 5
1) Cob(II)yrinate a,c diamide <=> Adenosyl cobyrinate a,c diamide. 2 ATP + 2 Cob(II)yrinate a,c diamide + [Reduced NADPH---hemoprotein reductase] <=> 2 Triphosphate + 2 Adenosyl cobyrinate a,c diamide + [Oxidized NADPH---hemoprotein reductase] (R12184, EC 2.5.1.17). Catalysed by cob(I)alamin adenosyltransferase: cobA (GSU1577).
2) Adenosyl cobyrinate a,c diamide <=> Adenosyl cobyrinate hexaamide. Adenosyl cobyrinate a,c diamide + 4 L-Glutamine + 4 ATP + 4 H2O <=> Adenosyl cobyrinate hexaamide + 4 L-Glutamate + 4 Orthophosphate + 4 ADP (R05225, EC 6.3.5.10). Catalysed by adenosylcobyric acid synthase: cbiH_cbiP (GSU2992).
3) Adenosyl cobyrinate hexaamide <=> Adenosyl cobinamide. ATP + Adenosyl cobyrinate hexaamide + (R)-1-Aminopropan-2-ol <=> ADP + Orthophosphate + Adenosyl cobinamide (R07302, EC 6.3.1.10). Catalysed by adenosylcobinamide-phosphate synthase: cbiB (GSU2990).
4) Adenosyl cobinamide <=> Adenosyl cobinamide phosphate. Adenosyl cobinamide + ATP <=> Adenosyl cobinamide phosphate + ADP (R05221, EC 2.7.1.156). Catalysed by adenosylcobinamide kinase / adenosylcobinamide-phosphate guanylyltransferase: cobU (GSU3010). Alternatively: Adenosyl cobinamide + GTP <=> Adenosyl cobinamide phosphate + GDP (R06558, EC 2.7.1.156). Catalysed by adenosylcobinamide kinase / adenosylcobinamide-phosphate guanylyltransferase: cobU.
  Alternative to steps 3-4: Adenosyl cobyrinate hexaamide <=> Adenosyl cobinamide phosphate. Adenosyl cobyrinate hexaamide + D-1-Aminopropan-2-ol O-phosphate + ATP <=> Adenosyl cobinamide phosphate + ADP + Orthophosphate (R06529, EC 6.3.1.10). Catalysed by adenosylcobinamide-phosphate synthase: cbiB.
5) Adenosyl cobinamide phosphate <=> Adenosine-GDP-cobinamide. Adenosyl cobinamide phosphate + GTP <=> Adenosine-GDP-cobinamide + Diphosphate (R05222, EC 2.7.7.62). Catalysed by adenosylcobinamide kinase / adenosylcobinamide-phosphate guanylyltransferase: cobU.
6) New starting compound: Dimethylbenzimidazole <=> N1-(5-Phospho-alpha-D-ribosyl)-5,6-dimethylbenzimidazole. Nicotinate D-ribonucleotide + Dimethylbenzimidazole <=> Nicotinate + N1-(5-Phospho-alpha-D-ribosyl)-5,6-dimethylbenzimidazole + H+ (R04148, EC 2.4.2.21). Catalysed by nicotinate-nucleotide--dimethylbenzimidazole phosphoribosyltransferase: cobT (GSU3009).
7) N1-(5-Phospho-alpha-D-ribosyl)-5,6-dimethylbenzimidazole <=> alpha-Ribazole. N1-(5-Phospho-alpha-D-ribosyl)-5,6-dimethylbenzimidazole + H2O <=> alpha-Ribazole + Orthophosphate (R04594, EC 3.1.3.73). Catalysed by alpha-ribazole phosphatase: cobC (GSU3007).
8) Adenosine-GDP-cobinamide + alpha-Ribazole <=> Cobamide coenzyme. Cobamide coenzyme + GMP <=> Adenosine-GDP-cobinamide + alpha-Ribazole (R05223, EC 2.7.8.26). Catalysed by adenosylcobinamide-GDP ribazoletransferase: cobS (GSU3008).

Reaction sequence 6
1) Malonyl-[acyl-carrier protein] <=> Malonyl-[acp] methyl ester. S-Adenosyl-L-methionine + Malonyl-[acyl-carrier protein] <=> S-Adenosyl-L-homocysteine + Malonyl-[acp] methyl ester (R09543, EC 2.1.1.197). Catalysed by malonyl-CoA O-methyltransferase: bioC (GSU2627).
2) Malonyl-[acp] methyl ester <=> 3-Ketoglutaryl-[acp] methyl ester. Malonyl-[acp] methyl ester + Malonyl-[acyl-carrier protein] <=> 3-Ketoglutaryl-[acp] methyl ester + CO2 + Acyl-carrier protein (R10115, EC 2.3.1.179, 2.3.1.41). Catalysed by 3-oxoacyl-[acyl-carrier-protein] synthase I: GSU3168, GSU3181; 3-oxoacyl-[acyl-carrier-protein] synthase II: fabF-1, fabF-2.
3) 3-Ketoglutaryl-[acp] methyl ester <=> 3-Hydroxyglutaryl-[acp] methyl ester. 3-Ketoglutaryl-[acp] methyl ester + NADPH + H+ <=> 3-Hydroxyglutaryl-[acp] methyl ester + NADP+ (R10116, EC 1.1.1.100). Catalysed by 3-oxoacyl-[acyl-carrier protein] reductase: fabG-1, fabG-2.
4) 3-Hydroxyglutaryl-[acp] methyl ester <=> Enoylglutaryl-[acp] methyl ester. 3-Hydroxyglutaryl-[acp] methyl ester <=> Enoylglutaryl-[acp] methyl ester + H2O (R10117, EC 4.2.1.59). Catalysed by 3-hydroxyacyl-[acyl-carrier-protein] dehydratase: fabZ-1, fabZ-2.
5) Enoylglutaryl-[acp] methyl ester <=> Glutaryl-[acp] methyl ester. Enoylglutaryl-[acp] methyl ester + NADPH + H+ <=> Glutaryl-[acp] methyl ester + NADP+ (R10118, EC 1.3.1.10). Catalysed by enoyl-[acyl-carrier protein] reductase I: fabI.
6) Glutaryl-[acp] methyl ester <=> 3-Ketopimeloyl-[acp] methyl ester. Glutaryl-[acp] methyl ester + Malonyl-[acyl-carrier protein] <=> 3-Ketopimeloyl-[acp] methyl ester + CO2 + Acyl-carrier protein (R10119, EC 2.3.1.179, 2.3.1.41). Catalysed by 3-oxoacyl-[acyl-carrier-protein] synthase I: GSU3168, GSU3181; 3-oxoacyl-[acyl-carrier-protein] synthase II: fabF-1, fabF-2.
7) 3-Ketopimeloyl-[acp] methyl ester <=> 3-Hydroxypimeloyl-[acp] methyl ester. 3-Ketopimeloyl-[acp] methyl ester + NADPH + H+ <=> 3-Hydroxypimeloyl-[acp] methyl ester + NADP+ (R10120, EC 1.1.1.100). Catalysed by 3-oxoacyl-[acyl-carrier protein] reductase: fabG-1, fabG-2.
8) 3-Hydroxypimeloyl-[acp] methyl ester <=> Enoylpimeloyl-[acp] methyl ester. 3-Hydroxypimeloyl-[acp] methyl ester <=> Enoylpimeloyl-[acp] methyl ester + H2O (R10121, EC 4.2.1.59). Catalysed by 3-hydroxyacyl-[acyl-carrier-protein] dehydratase: fabZ-1, fabZ-2.
9) Enoylpimeloyl-[acp] methyl ester <=> Pimeloyl-[acyl-carrier protein] methyl ester. Enoylpimeloyl-[acp] methyl ester + NADPH + H+ <=> Pimeloyl-[acyl-carrier protein] methyl ester + NADP+ (R10122, EC 1.3.1.10). Catalysed by enoyl-[acyl-carrier protein] reductase I: fabI.
10) Pimeloyl-[acyl-carrier protein] methyl ester <=> Pimeloyl-[acyl-carrier protein]. Pimeloyl-[acyl-carrier protein] methyl ester + H2O <=> Pimeloyl-[acyl-carrier protein] + Methanol (R09725, EC 3.1.1.85). Catalysed by pimeloyl-[acyl-carrier protein] methyl ester esterase: bioH (GSU2628).

Reaction sequence 7
1) Oxaloacetate <=> Phosphoenolpyruvate. GTP + Oxaloacetate <=> GDP + Phosphoenolpyruvate + CO2 (R00431, EC 4.1.1.32). Catalysed by phosphoenolpyruvate carboxykinase (GTP): pckA (GSU3385). Alternatively: ITP + Oxaloacetate <=> IDP + Phosphoenolpyruvate + CO2 (R00726, EC 4.1.1.32). Catalysed by phosphoenolpyruvate carboxykinase (GTP): pckA.
2) Phosphoenolpyruvate <=> 2-Phospho-D-glycerate. Reaction R00658 (eno), as in step 9 of reaction sequence 4.
3) 2-Phospho-D-glycerate <=> 3-Phospho-D-glycerate. Reaction R01518 (gpmA, gpmI, GSU1818), as in step 8 of reaction sequence 4.
4) 3-Phospho-D-glycerate <=> 3-Phospho-D-glyceroyl phosphate. Reaction R01512 (pgk), as in step 7 of reaction sequence 4.
5) 3-Phospho-D-glyceroyl phosphate <=> D-Glyceraldehyde 3-phosphate. Reaction R01061 (gapA), as in step 6 of reaction sequence 4.
6) D-Glyceraldehyde 3-phosphate <=> Glycerone phosphate. Reaction R01015 (tpi), as in step 5 of reaction sequence 4.
7) Glycerone phosphate + D-Glyceraldehyde 3-phosphate <=> D-Fructose 1,6-bisphosphate. Reaction R01068 (GSU1193, GSU1245), as in step 4 of reaction sequence 4.
8) D-Fructose 1,6-bisphosphate <=> D-Fructose 6-phosphate. D-Fructose 1,6-bisphosphate + H2O <=> D-Fructose 6-phosphate + Orthophosphate (R00762, EC 3.1.3.11). Catalysed by fructose-1,6-bisphosphatase I: fbp (GSU1651).

Reaction sequence 8
1) L-Aspartate <=> 4-Phospho-L-aspartate. ATP + L-Aspartate <=> ADP + 4-Phospho-L-aspartate (R00480, EC 2.7.2.4). Catalysed by aspartate kinase: GSU1799.
2) 4-Phospho-L-aspartate <=> L-Aspartate 4-semialdehyde. L-Aspartate 4-semialdehyde + Orthophosphate + NADP+ <=> 4-Phospho-L-aspartate + NADPH + H+ (R02291, EC 1.2.1.11). Catalysed by aspartate-semialdehyde dehydrogenase: asd (GSU2878).
3) L-Aspartate 4-semialdehyde <=> (2S,4S)-4-Hydroxy-2,3,4,5-tetrahydrodipicolinate. L-Aspartate 4-semialdehyde + Pyruvate <=> (2S,4S)-4-Hydroxy-2,3,4,5-tetrahydrodipicolinate + H2O (R10147, EC 4.3.3.7). Catalysed by 4-hydroxy-tetrahydrodipicolinate synthase: dapA (GSU0159).
4) (2S,4S)-4-Hydroxy-2,3,4,5-tetrahydrodipicolinate <=> 2,3,4,5-Tetrahydrodipicolinate. 2,3,4,5-Tetrahydrodipicolinate + NAD+ + H2O <=> (2S,4S)-4-Hydroxy-2,3,4,5-tetrahydrodipicolinate + NADH + H+ (R04198, EC 1.17.1.8). Catalysed by 4-hydroxy-tetrahydrodipicolinate reductase: dapB (GSU0160). Alternatively: 2,3,4,5-Tetrahydrodipicolinate + NADP+ + H2O <=> (2S,4S)-4-Hydroxy-2,3,4,5-tetrahydrodipicolinate + NADPH + H+ (R04199, EC 1.17.1.8). Catalysed by 4-hydroxy-tetrahydrodipicolinate reductase: dapB.
5) 2,3,4,5-Tetrahydrodipicolinate <=> LL-2,6-Diaminoheptanedioate. LL-2,6-Diaminoheptanedioate + 2-Oxoglutarate <=> 2,3,4,5-Tetrahydrodipicolinate + L-Glutamate + H2O (R07613, EC 2.6.1.83). Catalysed by LL-diaminopimelate aminotransferase: dapL (GSU0162).
6) LL-2,6-Diaminoheptanedioate <=> meso-2,6-Diaminoheptanedioate (R02735, EC 5.1.1.7). Catalysed by diaminopimelate epimerase: dapF (GSU0531).
7) meso-2,6-Diaminoheptanedioate <=> L-Lysine. meso-2,6-Diaminoheptanedioate <=> L-Lysine + CO2 (R00451, EC 4.1.1.20). Catalysed by diaminopimelate decarboxylase: lysA (GSU0158).

Reaction sequence 9
1) Phosphoenolpyruvate + D-Erythrose 4-phosphate <=> 2-Dehydro-3-deoxy-D-arabino-heptonate 7-phosphate. Phosphoenolpyruvate + D-Erythrose 4-phosphate + H2O <=> 2-Dehydro-3-deoxy-D-arabino-heptonate 7-phosphate + Orthophosphate (R01826, EC 2.5.1.54). Catalysed by 3-deoxy-7-phosphoheptulonate synthase: aroF (GSU2291); 3-deoxy-7-phosphoheptulonate synthase: aroG-2 (GSU3142), aroG-1 (GSU3333).
2) 2-Dehydro-3-deoxy-D-arabino-heptonate 7-phosphate <=> 3-Dehydroquinate. 2-Dehydro-3-deoxy-D-arabino-heptonate 7-phosphate <=> 3-Dehydroquinate + Orthophosphate (R03083, EC 4.2.3.4). Catalysed by 3-dehydroquinate synthase: aroB (GSU2025).
3) 3-Dehydroquinate <=> 3-Dehydroshikimate. 3-Dehydroquinate <=> 3-Dehydroshikimate + H2O (R03084, EC 4.2.1.10). Catalysed by 3-dehydroquinate dehydratase II: aroQ (GSU2022).
4) 3-Dehydroshikimate <=> Shikimate. Shikimate + NADP+ <=> 3-Dehydroshikimate + NADPH + H+ (R02413, EC 1.1.1.25). Catalysed by shikimate dehydrogenase: aroE (GSU1490).
5) Shikimate <=> Shikimate 3-phosphate. ATP + Shikimate <=> ADP + Shikimate 3-phosphate (R02412, EC 2.7.1.71). Catalysed by shikimate kinase: aroK (GSU2026).
6) Shikimate 3-phosphate <=> 5-O-(1-Carboxyvinyl)-3-phosphoshikimate. Phosphoenolpyruvate + Shikimate 3-phosphate <=> Orthophosphate + 5-O-(1-Carboxyvinyl)-3-phosphoshikimate (R03460, EC 2.5.1.19). Catalysed by 3-phosphoshikimate 1-carboxyvinyltransferase: aroA (GSU2606).
7) 5-O-(1-Carboxyvinyl)-3-phosphoshikimate <=> Chorismate. 5-O-(1-Carboxyvinyl)-3-phosphoshikimate <=> Chorismate + Orthophosphate (R01714, EC 4.2.3.5). Catalysed by chorismate synthase: aroC (GSU2027).

Reaction sequence 10
1) D-Fructose 6-phosphate <=> D-Glucosamine 6-phosphate. L-Glutamine + D-Fructose 6-phosphate <=> L-Glutamate + D-Glucosamine 6-phosphate (R00768, EC 2.6.1.16). Catalysed by glutamine---fructose-6-phosphate transaminase (isomerizing): glmS (GSU0270).
2) D-Glucosamine 6-phosphate <=> alpha-D-Glucosamine 1-phosphate. alpha-D-Glucosamine 1-phosphate <=> D-Glucosamine 6-phosphate (R02060, EC 5.4.2.10). Catalysed by phosphoglucosamine mutase: glmM (GSU1805).
3) alpha-D-Glucosamine 1-phosphate <=> N-Acetyl-alpha-D-glucosamine 1-phosphate. Acetyl-CoA + alpha-D-Glucosamine 1-phosphate <=> CoA + N-Acetyl-alpha-D-glucosamine 1-phosphate (R05332, EC 2.3.1.157). Catalysed by bifunctional UDP-N-acetylglucosamine pyrophosphorylase / glucosamine-1-phosphate N-acetyltransferase: glmU (GSU0271).
4) N-Acetyl-alpha-D-glucosamine 1-phosphate <=> UDP-N-acetyl-alpha-D-glucosamine. UTP + N-Acetyl-alpha-D-glucosamine 1-phosphate <=> Diphosphate + UDP-N-acetyl-alpha-D-glucosamine (R00416, EC 2.7.7.23). Catalysed by bifunctional UDP-N-acetylglucosamine pyrophosphorylase / glucosamine-1-phosphate N-acetyltransferase: glmU.
5) UDP-N-acetyl-alpha-D-glucosamine <=> UDP-N-acetyl-3-(1-carboxyvinyl)-D-glucosamine. Phosphoenolpyruvate + UDP-N-acetyl-alpha-D-glucosamine <=> UDP-N-acetyl-3-(1-carboxyvinyl)-D-glucosamine + Orthophosphate (R00660, EC 2.5.1.7). Catalysed by UDP-N-acetylglucosamine 1-carboxyvinyltransferase: murA (GSU3102).
6) UDP-N-acetyl-3-(1-carboxyvinyl)-D-glucosamine <=> UDP-N-acetylmuramate. UDP-N-acetylmuramate + NAD+ <=> UDP-N-acetyl-3-(1-carboxyvinyl)-D-glucosamine + NADH + H+ (R03191, EC 1.3.1.98). Catalysed by UDP-N-acetylmuramate dehydrogenase: murB (GSU3067). Alternatively: UDP-N-acetylmuramate + NADP+ <=> UDP-N-acetyl-3-(1-carboxyvinyl)-D-glucosamine + NADPH + H+ (R03192, EC 1.3.1.98). Catalysed by UDP-N-acetylmuramate dehydrogenase: murB.

Name of this pathway: Metabolic pathways - Geobacter sulfurreducens PCA
KEGG pathway gsu01100
Class: Pathway map
